One subsystem of Path2Models BMID000000140715, a genome-scale metabolic model of Mobiluncus curtisii (strain ATCC 43063 / DSM 2711 / V125): 52 reactions and 50 genes.
The model assigns no subsystems; reactions are grouped by the KEGG pathway of their KEGG reaction, so a group may be only a fragment of its pathway. Arrows are two-way because the pipeline did not curate directions.

- UDP + ADP ⇌ ATP + UMP(2-) in the intracellular. ATP:UMP phosphotransferase (EC 2.7.4.14, 2.7.4.22, 2.7.4.25, 2.7.4.4), encoded by pyrH or cmk or MetaCyc_GH17_1383_MONOMER or MetaCyc_GH17_1674_MONOMER. KEGG R00158.
- uracil + 5-phosphoribosyl diphosphate ⇌ diphosphate(3-) + UMP(2-) in the intracellular. UMP:diphosphate phospho-alpha-D-ribosyltransferase (EC 2.4.2.9), encoded by upp or pyrR or MetaCyc_GH17_623_MONOMER or MetaCyc_GH17_1768_MONOMER. KEGG R00966.
- orotate + 5-phosphoribosyl diphosphate ⇌ diphosphate(3-) + orotidine 5'-phosphate(3-) in the intracellular. Orotidine-5'-phosphate:diphosphate phospho-alpha-D-ribosyl-transferase (EC 2.4.2.10), encoded by pyrE or MetaCyc_GH17_557_MONOMER. KEGG R01870.
- H(+) + orotidine 5'-phosphate(3-) ⇌ CO(2) + UMP(2-) in the intracellular. orotidine-5'-phosphate carboxy-lyase (UMP-forming) (EC 4.1.1.23), encoded by pyrF or MetaCyc_GH17_1764_MONOMER. KEGG R00965.
- H(+) + diphosphate(3-) + UMP(2-) ⇌ UTP (3-) + H2O in the intracellular. Uridine triphosphate pyrophosphohydrolase (EC 3.1.3.31, 3.1.4.1, 3.6.1.19, 3.6.1.23, 3.6.1.8, 3.6.1.9), encoded by rdgB. KEGG R00662.
- diphosphate(3-) + A 3'-phosphopolynucleotide ⇌ UTP (3-) + A 3'-phosphopolynucleotide in the intracellular. UTP:RNA uridylyltransferase (EC 2.7.7.48, 2.7.7.52, 2.7.7.6), encoded by HMPREF0573_RS01495 or rpoB or HMPREF0573_RS04775 or rpoZ. KEGG R00443.
- UDP + A 3'-phosphopolynucleotide ⇌ A 3'-phosphopolynucleotide + phosphate in the intracellular. polyribonucleotide:phosphate uridylyltransferase (EC 2.7.7.8), encoded by HMPREF0573_RS00645. KEGG R00438.
- A 3'-phosphopolynucleotide + CTP(3-) ⇌ diphosphate(3-) + A 3'-phosphopolynucleotide in the intracellular. CTP:RNA cytidylyltransferase (DNA-directed) (EC 2.7.7.48, 2.7.7.6), encoded by HMPREF0573_RS01495 or rpoB or HMPREF0573_RS04775 or rpoZ. KEGG R00442.
- CDP + A 3'-phosphopolynucleotide ⇌ A 3'-phosphopolynucleotide + phosphate in the intracellular. polyribonucleotide:phosphate cytidylyltransferase (EC 2.7.7.8), encoded by HMPREF0573_RS00645. KEGG R00440.
- diphosphate(3-) + DNA ⇌ dCTP(3-) + DNA in the intracellular. Deoxycytidine triphosphate:DNA deoxynucleotidyltransferase (DNA-directed) (EC 2.7.7.7), encoded by HMPREF0573_RS03245 or dnaN or HMPREF0573_RS04185 or holA or HMPREF0573_RS07475 or polA or dnaE. KEGG R00377.
- thioredoxin + CTP(3-) ⇌ thioredoxin disulfide + H2O + dCTP(3-) in the intracellular. 2'-Deoxyuridine 5'-triphosphate:oxydized-thioredoxin 2'-oxidoreductase (EC 1.17.4.2), encoded by HMPREF0573_RS04100. KEGG R02022.
- H(+) + ATP + dCDP ⇌ dCTP(3-) + ADP in the intracellular. ATP:dCDP phosphotransferase (EC 2.7.4.6), encoded by ndk or MetaCyc_GH17_189_MONOMER. KEGG R02326.
- H(+) + H2O + dCTP(3-) ⇌ NH4(+) + dUTP(3-) in the intracellular. dCTP aminohydrolase (EC 3.5.4.13, 3.5.4.14), encoded by dcd or MetaCyc_GH17_581_MONOMER. KEGG R02325.
- thioredoxin disulfide + H2O + dUTP(3-) ⇌ UTP (3-) + thioredoxin in the intracellular. 2'-Deoxyuridine 5'-triphosphate:oxydized-thioredoxin 2'-oxidoreductase (EC 1.17.4.2), encoded by HMPREF0573_RS04100. KEGG R02023.
- thioredoxin + UDP ⇌ thioredoxin disulfide + H2O + dUDP in the intracellular. 2'-Deoxyuridine 5'-diphosphate:oxidized-thioredoxin 2'-oxidoreductase (EC 1.17.4.1), encoded by nrdE or nrdF or MetaCyc_GH17_631_MONOMER or MetaCyc_GH17_632_MONOMER or MetaCyc_GH17_634_MONOMER. KEGG R02018.
- H(+) + ATP + dUDP ⇌ dUTP(3-) + ADP in the intracellular. ATP:dUDP phosphotransferase (EC 2.7.4.6), encoded by ndk or MetaCyc_GH17_189_MONOMER. KEGG R02331.
- H2O + dUTP(3-) ⇌ H(+) + diphosphate(3-) + dUMP in the intracellular. dUTP nucleotidohydrolase (EC 3.6.1.19, 3.6.1.23), encoded by rdgB or MetaCyc_GH17_581_MONOMER. KEGG R02100.
- dUDP + ADP ⇌ dUMP + ATP in the intracellular. ATP:dUMP phosphotransferase (EC 2.7.4.14, 2.7.4.22, 2.7.4.25, 2.7.4.4, 2.7.4.9, 2.7.4.-), encoded by tmk. KEGG R02098.
- (6R)-5,10-methylenetetrahydrofolate + dUMP ⇌ dTMP + dihydrofolate(2-) in the intracellular. 5,10-Methylenetetrahydrofolate:dUMP C-methyltransferase (EC 2.1.1.45), encoded by HMPREF0573_RS00105 or MetaCyc_GH17_18_MONOMER. KEGG R02101.
- dTDP + ADP ⇌ dTMP + ATP in the intracellular. ATP:dTMP phosphotransferase (EC 2.7.4.12, 2.7.4.9), encoded by tmk or MetaCyc_GH17_884_MONOMER. KEGG R02094.
- H(+) + dTMP + ADP ⇌ ATP + thymidine in the intracellular. ATP:thymidine 5'-phosphotransferase (EC 2.7.1.21), no gene assigned. KEGG R01567.
- thymidine + phosphate ⇌ thymine + 2-deoxy-alpha-D-ribose 1-phosphate(2-) in the intracellular. thymidine:phosphate deoxy-alpha-D-ribosyltransferase (EC 2.4.2.2, 2.4.2.4), no gene assigned. KEGG R01570.
- diphosphate(3-) + DNA ⇌ dTTP(3-) + DNA in the intracellular. deoxythymidine triphosphate:DNA deoxynucleotidyltransferase (DNA-directed) (EC 2.7.7.7), encoded by HMPREF0573_RS03245 or dnaN or HMPREF0573_RS04185 or holA or HMPREF0573_RS07475 or polA or dnaE. KEGG R00378.
- H(+) + dTDP + ATP ⇌ dTTP(3-) + ADP in the intracellular. ATP:dTDP phosphotransferase (EC 2.7.4.6), encoded by ndk or MetaCyc_GH17_189_MONOMER. KEGG R02093.
- H(+) + thioredoxin disulfide + NADPH ⇌ thioredoxin + NADP(+) in the intracellular. NADPH:oxidized-thioredoxin oxidoreductase (EC 1.6.4.5, 1.8.1.9), encoded by trxB or MetaCyc_GH17_733_MONOMER. KEGG R02016.
- thioredoxin + CDP ⇌ thioredoxin disulfide + H2O + dCDP in the intracellular. 2'-Deoxycytidine diphosphate:oxidized-thioredoxin 2'-oxidoreductase (EC 1.17.4.1), encoded by nrdE or nrdF. KEGG R02024.
- dCDP + ADP ⇌ dCMP(2-) + ATP in the intracellular. ATP:dCMP phosphotransferase (EC 2.7.4.14, 2.7.4.25, 2.7.4.-), encoded by cmk or MetaCyc_GH17_1674_MONOMER. KEGG R01665.
- H2O + dCDP ⇌ H(+) + dCMP(2-) + phosphate in the intracellular. dCDP nucleotidohydrolase (EC 3.6.1.12, 3.6.1.15, 3.6.1.19, 3.6.1.6, 3.6.1.9), encoded by cmk. KEGG R01667.
- H(+) + UDP + ATP ⇌ UTP (3-) + ADP in the intracellular. ATP:UDP phosphotransferase (EC 2.7.4.6), encoded by ndk. KEGG R00156.
- H(+) + H2O + CTP(3-) ⇌ UTP (3-) + NH4(+) in the intracellular. CTP aminohydrolase (EC 3.5.4.13), encoded by dcd. KEGG R00568.
- H(+) + H2O + cytidine ⇌ NH4(+) + uridine in the intracellular. Cytidine aminohydrolase (EC 3.5.4.5), encoded by MetaCyc_GH17_1834_MONOMER. KEGG R01878.
- H(+) + H2O + cytosine ⇌ NH4(+) + uracil in the intracellular. Cytosine aminohydrolase (EC 3.5.4.1), no gene assigned. KEGG R00974.
- H2O + pseudouridine 5'-phosphate(2-) ⇌ uracil + D-ribose 5-phosphate in the intracellular. uracil hydro-lyase (adding D-ribose 5-phosphate;pseudouridine-5'-phosphate-forming) (EC 3.2.-.-, 4.2.1.70), encoded by MetaCyc_GH17_1672_MONOMER or MetaCyc_GH17_1916_MONOMER. KEGG R01055.
- uridine + phosphate ⇌ uracil + alpha-D-ribose 1-phosphate(2-) in the intracellular. Uridine:phosphate alpha-D-ribosyltransferase (EC 2.4.2.2, 2.4.2.3), no gene assigned. KEGG R01876.
- H(+) + ADP + UMP(2-) ⇌ uridine + ATP in the intracellular. ATP:uridine 5'-phosphotransferase (EC 2.7.1.48), no gene assigned. KEGG R00964.
- H(+) + uridine + GTP ⇌ H(+) + GDP(2-) + UMP(2-) in the intracellular. GTP:uridine 5'-phosphotransferase (EC 2.7.1.48), no gene assigned. KEGG R00968.
- H(+) + cytidine + GTP ⇌ H(+) + GDP(2-) + CMP in the intracellular. GTP:cytidine 5'-phosphotransferase (EC 2.7.1.-, 2.7.1.48), no gene assigned. KEGG R00517.
- UDP + H2O ⇌ H(+) + UMP(2-) + phosphate in the intracellular. UDP phosphohydrolase (EC 3.1.3.31, 3.6.1.15, 3.6.1.22, 3.6.1.42, 3.6.1.5, 3.6.1.6, 3.6.1.9, 3.6.4.9), no gene assigned. KEGG R00155.
- H(+) + H(+) + UDP + phosphate ⇌ UTP (3-) + H2O in the intracellular. UTP phosphohydrolase (EC 3.1.3.31, 3.1.3.8, 3.6.1.15, 3.6.1.28, 3.6.1.3, 3.6.1.39, 3.6.1.5, 3.6.1.6, 3.6.1.9, 3.6.3.44, 3.6.4.1, 3.6.4.12, 3.6.4.13, 3.6.4.2, 3.6.4.8, 3.6.4.9), encoded by MetaCyc_GH17_95_MONOMER. KEGG R00159.
- 2 H(+) + CTP(3-) + ADP + L-glutamate + phosphate ⇌ UTP (3-) + H2O + ATP + L-glutamine zwitterion in the intracellular. UTP:L-glutamine amido-ligase (ADP-forming) (EC 6.3.4.2), no gene assigned. KEGG R00573.
- H2O + 2 ATP + L-glutamine zwitterion + bicarbonate ⇌ 2 H(+) + carbamoyl phosphate(2-) + 2 ADP + L-glutamate + phosphate in the intracellular. hydrogen-carbonate:L-glutamine amido-ligase (ADP-forming, carbamate-phosphorylating) (EC 6.3.5.5), no gene assigned. KEGG R00575.
- H(+) + N-carbamoyl-L-aspartate(2-) + phosphate ⇌ carbamoyl phosphate(2-) + L-aspartate(1-) in the intracellular. carbamoyl-phosphate:L-aspartate carbamoyltransferase (EC 2.1.3.2), encoded by HMPREF0573_RS08385 or MetaCyc_GH17_1767_MONOMER. KEGG R01397.
- orotate + succinate(2-) ⇌ (S)-dihydroorotate + fumarate(2-) in the intracellular. (S)-dihydroorotate:fumarate oxidoreductase (EC 1.3.98.1), encoded by HMPREF0573_RS08850. KEGG R01867.
- H2O + (S)-dihydroorotate ⇌ H(+) + N-carbamoyl-L-aspartate(2-) in the intracellular. (S)-dihydroorotate amidohydrolase (EC 3.5.2.3), encoded by HMPREF0573_RS08380 or MetaCyc_GH17_1766_MONOMER. KEGG R01993.
- orotate + a quinol ⇌ a quinone + (S)-dihydroorotate in the intracellular. (S)-dihydroorotate:quinone oxidoreductase (EC 1.3.5.2), encoded by HMPREF0573_RS08850. KEGG R01868.
- H(+) + NADH(2-) + orotate ⇌ (S)-dihydroorotate + NAD(+) in the intracellular. (S)-dihydroorotate:NAD+ oxidoreductase (EC 1.3.1.14, 1.3.3.2, 1.3.99.11), encoded by HMPREF0573_RS08850. KEGG R01869.
- H(+) + pseudouridine 5'-phosphate(2-) + ADP ⇌ ATP + pseudouridine in the intracellular. ATP:pseudouridine 5'-phosphotransferase (EC 2.7.1.83), no gene assigned. KEGG R03315.
- H(+) + CMP + ADP ⇌ ATP + cytidine in the intracellular. ATP:cytidine 5'-phosphotransferase (EC 2.7.1.-, 2.7.1.48, 2.7.1.76), no gene assigned. KEGG R00513.
- H(+) + CDP + ATP ⇌ CTP(3-) + ADP in the intracellular. ATP:CDP phosphotransferase (EC 2.7.4.3, 2.7.4.6), encoded by ndk or MetaCyc_GH17_189_MONOMER. KEGG R00570.
- H2O + CTP(3-) ⇌ H(+) + CDP + phosphate in the intracellular. CTP phosphohydrolase (EC 3.1.3.2, 3.1.3.8, 3.1.4.16, 3.1.4.37, 3.6.1.15, 3.6.1.28, 3.6.1.3, 3.6.1.5, 3.6.1.6, 3.6.1.9, 3.6.3.44, 3.6.4.1, 3.6.4.12, 3.6.4.13, 3.6.4.2, 3.6.4.8, 3.6.4.9), encoded by MetaCyc_GH17_95_MONOMER. KEGG R00569.
- CDP + ADP ⇌ ATP + CMP in the intracellular. ATP:CMP phosphotransferase (EC 2.7.4.14, 2.7.4.25, 2.7.4.3), encoded by cmk or MetaCyc_GH17_1674_MONOMER. KEGG R00512.
- H2O + CDP ⇌ H(+) + CMP + phosphate in the intracellular. CDP phosphohydrolase (EC 3.1.3.2, 3.1.3.31, 3.1.4.16, 3.1.4.37, 3.6.1.15, 3.6.1.5, 3.6.1.6, 3.6.1.9, 3.6.4.9), no gene assigned. KEGG R00514.

Subsystem: Pyrimidine metabolism